Prokaryote_Universal (emmamglass/reconstructor): wybutosine biosynthesis
Organism: an organism or community that the file does not name
5 reactions.
The model file names no subsystems; reactions are grouped by the subsystem or pathway that their identifiers have in BiGG, VMH, KEGG or MetaCyc, so a group may be only a fragment of its pathway.

1. rxn44895_c, EC 4.1.3.44
   S-Adenosyl-L-methionine + Pyruvate + tRNA containing N1-methylguanine <-> H2O + CO2 + L-Methionine + 5'-Deoxyadenosine + 4-demethylwyosine37 in tRNAPhe  (cytosol)

2. rxn41369_c, EC 2.5.1.114
   S-Adenosyl-L-methionine + 4-demethylwyosine37 in tRNAPhe <-> H+ + 5-Methylthioadenosine + 4-demethyl-7-(3-amino-3-carboxypropyl)wyosine37 in tRNAPhe  (cytosol)

3. rxn46873_c, EC 2.1.1.282
   S-Adenosyl-L-methionine + 4-demethyl-7-(3-amino-3-carboxypropyl)wyosine37 in tRNAPhe <-> S-Adenosyl-homocysteine + H+ + 7-[(3S)-(3-amino-3-carboxypropyl)]-wyosine37 in tRNAPhe  (cytosol)

4. rxn40525_c, EC 2.3.1.231
   CO2 + S-Adenosyl-L-methionine + 7-(3-amino-3-methylcarboxypropyl)-wyosine37 in tRNAPhe <-> S-Adenosyl-homocysteine + 2 H+ + tRNAPhe-wybutosine  (cytosol)

5. rxn43348_c, EC 2.1.1.290
   S-Adenosyl-L-methionine + 7-[(3S)-(3-amino-3-carboxypropyl)]-wyosine37 in tRNAPhe <-> S-Adenosyl-homocysteine + 7-(3-amino-3-methylcarboxypropyl)-wyosine37 in tRNAPhe  (cytosol)